AGORA2 Aeromonas hydrophila 259, a genome-scale metabolic model of Aeromonas hydrophila 259: subsystems with one or two reactions

Toluene degradation
- (Hydroxymethylphenyl)succinyl-CoA + Nicotinamide adenine dinucleotide <-> Benzoylsuccinyl-CoA + proton + Nicotinamide adenine dinucleotide - reduced in the cytosol. (3S)-3-Hydroxyacyl-CoA:NAD+ oxidoreductase, encoded by F882_RS0121820 or F882_RS0108095.
- 4-Methylmuconolactone <-> 3-Methylmuconolactone in the cytosol. 4-Carboxymethyl-4-methylbut-2-en-1,4-olide methylmutase, encoded by WP_017785107.1 or WP_005307779.1.

Carbon fixation pathways in prokaryotes
- 3-hydroxypropanoyl-CoA(4-) <-> Water + acryloyl-CoA(4-) in the cytosol. 3-Hydroxypropionyl-CoA hydro-lyase, encoded by (WP_017784741.1 or WP_026141501.1 or WP_017784752.1 or F882_RS0100115 or F882_RS0121820 or F882_RS0108095 or F882_RS0108645 or F882_RS0108570 or WP_017783989.1) or (WP_017785380.1 or F882_RS0114390).

Steroid metabolism
- Acetyl-CoA + cortisol <-> Coenzyme A + Hydrocortisone acetate in the cytosol. Acetyl-CoA:cortisol O-acetyltransferase, encoded by WP_005307587.1.
- 25(S)-trihydroxycoprostanoyl-CoA + Nicotinamide adenine dinucleotide <-> 3a,7a-Dihydroxy-5b-24-oxocholestanoyl-CoA + proton + Nicotinamide adenine dinucleotide - reduced in the cytosol. 3alpha,7alpha,24-trihydroxy-5beta-cholestanoyl-CoA oxidoreductase (NAD), encoded by F882_RS0108095 or F882_RS0121820.

Phosphonate and phosphinate metabolism
- (2-Aminoethyl)phosphonate + Pyruvate -> L-alanine + Phosphonoacetaldehyde in the cytosol. 2 aminoethylphosphonate pyruvate transaminase (EC 2.6.1.37), encoded by F882_RS0115505.

Ether lipid metabolism
- Acyl coenzyme A + 1-Alkenylglycerophosphocholine <-> Choline plasmalogen + Coenzyme A + proton in the cytosol. Acyl-CoA:1-O-alk-1-enyl-glycero-3-phosphocholine 2-O-acyltransferase, encoded by WP_010635674.1.

C5-branched dibasic acid metabolism
- (3S)-Citryl-CoA <-> Acetyl-CoA + proton + Oxaloacetate in the cytosol. (3S)-citryl-CoA oxaloacetate-lyase (acetyl-CoA-forming), encoded by F882_RS0114225.

Diphthamide synthesis
- ATP + Ammonium + Peptide diphthine <-> ADP + proton + Peptide diphthamide + hydrogenphosphate in the cytosol. Diphthine:ammonia ligase (ADP-forming), encoded by WP_017785590.1.

Polyketide sugar unit biosynthesis
- CDP-4-dehydro-3-6-dideoxy-D-glucose + Water + Nicotinamide adenine dinucleotide <-> CDP-4-dehydro-6-deoxy-D-glucose + proton + Nicotinamide adenine dinucleotide - reduced in the cytosol. CDP-4-dehydro-3,6-dideoxy-D-glucose:NAD+ 3-oxydoreductase, encoded by WP_017784276.1.
- CDP-4-dehydro-3-6-dideoxy-D-glucose + Water + Nicotinamide adenine dinucleotide phosphate <-> CDP-4-dehydro-6-deoxy-D-glucose + proton + Nicotinamide adenine dinucleotide phosphate - reduced in the cytosol. CDP-4-dehydro-3,6-dideoxy-D-glucose:NADP+ 3-oxydoreductase, encoded by WP_017784276.1.

Nicotine degradation
- 2,3-Dimethylmalate <-> Propionate + Pyruvate in the cytosol. 2,3-Dimethylmalate pyruvate-lyase, encoded by WP_005308376.1.
- Methylitaconate <-> 2,3-Dimethylmaleate in the cytosol. Methylitaconate delta2-delta3-isomerase, encoded by WP_041203710.1.

Heparan sulfate degradation
- Water + Lactulose -> D-Fructose + D-Galactose in the cytosol. B-galactosidase (Lactulose), encoded by 1268079.3.707_12.peg.

Ascorbate and aldarate metabolism
- D-Galactarate -> 5-Dehydro-4-deoxy-D-glucarate + Water in the cytosol. galactarate dehydratase (EC 4.2.1.42), encoded by F882_RS0101125 or WP_017783931.1.
- L-gulono-1,4-lactone + Water <-> L-gulonate + proton in the cytosol. L-Gulono-1,4-lactone lactonohydrolase, encoded by WP_017785571.1.

tRNA Charging
- L-Glutamyl-tRNA(Glu) + proton + Nicotinamide adenine dinucleotide phosphate - reduced -> L-Glutamate 1-semialdehyde + Nicotinamide adenine dinucleotide phosphate + tRNA (Glu) in the cytosol. glutamyl-tRNA reductase (EC 1.2.1.70), encoded by F882_RS0111780 or WP_017765025.1.
- ATP + L-glutamate + tRNA (Glu) -> AMP + L-Glutamyl-tRNA(Glu) + Diphosphate in the cytosol. Glutamyl-tRNA synthetase (EC 6.1.1.17), encoded by F882_RS0103460.

Tetrahydrobiopterin metabolism
- GTP + Water -> 7,8-dihydroneopterin 3-triphosphate(4-) + Formate + proton in the cytosol. GTP Cyclohydrolase I (EC 3.5.4.16), encoded by 1268079.3.174_1.peg.
- 4a-hydroxytetrahydrobiopterin -> 6,7-dihydrobiopterin + Water in the cytosol. Tetrahydrobiopterin-4A-Carbinolamine Dehydratase, encoded by WP_017765504.1 or F882_RS0114705 or F882_RS0114700.

Glycosphingolipid metabolism
- gibberellin A1(1-) + Water -> GA2 + D-Galactose in the cytosol. Beta-Galactosidase (EC 3.2.1.23), encoded by F882_RS0103640.

Arachidonic acid metabolism
- 5(S)-HPETE(1-) + 2 Reduced glutathione -> 5(S)-HETE + Oxidized glutathione + Water in the cytosol. Glutathione Peroxidase (EC 1.11.1.9), encoded by WP_005302916.1 or F882_RS0101680 or F882_RS0116355 or WP_017782231.1 or WP_010634097.1.

Biosynthesis of siderophore group nonribosomal peptides
- Water + Isochorismate -> 2,3-Dihydro-2,3-dihydroxybenzoate + Pyruvate in the cytosol. isochorismatase (EC 3.3.2.1), encoded by WP_017784928.1 or F882_RS0105225 or WP_017784347.1 or F882_RS0110025 or WP_017785914.1 or WP_017784695.1 or F882_RS0119730.

Histone phosphorylation
- Protein serine <-> [Protein]-D-serine in the cytosol. [Protein]-L-serine epimerase, encoded by F882_RS0111970 or WP_005306974.1.
- ATP + Protein histidine -> ADP + proton + Protein N-pros-phosphohistidine in the cytosol. ATP:protein-L-histidine N(pi)-phosphotransferase, encoded by WP_005304335.1 or F882_RS0119505 or WP_017785893.1 or F882_RS0104845.

Limonene and pinene degradation
- cis-2-Methyl-5-isopropylhexa-2,5-dienal + Water + Nicotinamide adenine dinucleotide <-> cis-2-Methyl-5-isopropylhexa-2,5-dienoic acid + 2 proton + Nicotinamide adenine dinucleotide - reduced in the cytosol. cis-2-Methyl-5-isopropylhexa-2,5-dienal dehydrogenase, encoded by F882_RS0115470 or F882_RS0110000 or WP_017784923.1 or WP_017785484.1.
- Water + Nicotinamide adenine dinucleotide + trans-2-Methyl-5-isopropylhexa-2,5-dienal <-> 2 proton + Nicotinamide adenine dinucleotide - reduced + trans-2-Methyl-5-isopropylhexa-2,5-dienoic acid in the cytosol. trans-2-Methyl-5-isopropylhexa-2,5-dienal dehydrogenase, encoded by F882_RS0110000 or WP_017784923.1 or WP_017785484.1 or F882_RS0115470.

Naphthalene degradation
- 2-Methylnaphthalene + Fumarate -> Naphthyl-2-methyl-succinic acid in the cytosol. Spore photoproduct lyase (EC 4.1.99.-), encoded by WP_005298666.1 or WP_005298092.1.

D-Arginine and D-ornithine metabolism
- Ornithine <-> D-ornithinium(1+) in the cytosol. Ornithine racemase, encoded by F882_RS0108095 or F882_RS0121820.

Oxalate metabolism
- ATP + Coenzyme A + proton + oxalate(2-) <-> AMP + oxalyl-CoA + Diphosphate in the cytosol. Oxalate:CoA ligase (AMP-forming) (EC 6.2.1.8), encoded by F882_RS0106375.

Cyanoamino acid metabolism
- (Z)-Phenylacetaldehyde oxime <-> Benzyl cyanide + Water in the cytosol. (Z)-phenylacetaldehyde-oxime hydro-lyase, encoded by WP_026141542.1 or F882_RS0102525 or F882_RS0102870 or WP_017784372.1 or WP_005302179.1 or F882_RS0105440.

Aminophosphonate metabolism
- Water + Phosphonoacetaldehyde -> Acetaldehyde + hydrogenphosphate in the cytosol. phosphonoacetaldehyde hydrolase (EC 3.11.1.1), encoded by WP_017785487.1 or F882_RS0115495.

CoA catabolism
- Water + pantetheine -> cysteaminium + (R)-Pantothenate in the cytosol. (R)-Pantetheine Amidohydrolase (EC 3.5.1.92), encoded by WP_017783942.1 or F882_RS0101310.
- N-[(R)-pantothenoyl]-L-cysteinate + ATP <-> N-((R)-4-Phosphopantothenoyl)-L-cysteine + ADP + proton in the cytosol. ATP:Pantothenate 4-Phosphotransferase (EC 2.7.1.33), encoded by F882_RS0116815.

Oxidative phosphorylation
- Water + Diphosphate -> proton + 2 hydrogenphosphate in the cytosol. Inorganic Diphosphatase (EC 3.6.1.1), encoded by F882_RS0109285 or (WP_005304649.1 or F882_RS0119330).

Lipoate metabolism
- ATP + Lipoate <-> lipoyl-AMP(1-) + Diphosphate in the cytosol. RE1944 (EC 2.3.1.65), encoded by F882_RS0120305 or F882_RS0109390.

Phosphatidylinositol phosphate metabolism
- Water + 1-phosphatidyl-1D-myo-inositol 3-phosphate(3-) <-> 1-phosphatidyl-1D-myo-inositol(1-) + hydrogenphosphate in the cytosol. RE3270C, encoded by WP_017764382.1.

Isoquinoline alkaloid biosynthesis
- 1,2-Dehydroreticulinium + Nicotinamide adenine dinucleotide phosphate - reduced <-> Nicotinamide adenine dinucleotide phosphate + (R)-Reticuline in the cytosol. (R)-reticuline:NADP+ oxidoreductase, encoded by F882_RS0119795.
- S-Adenosyl-L-methionine + Phospholipid olefinic fatty acid <-> S-Adenosyl-L-homocysteine + proton + Phospholipid methylene fatty acid in the cytosol. S-Adenosyl-L-methionine:unsaturated-phospholipid methyltransferase, encoded by F882_RS0107800.

Carbon fixation in photosynthetic organisms
- Water + Sedoheptulose 1,7-bisphosphate -> hydrogenphosphate + Sedoheptulose 7-phosphate in the cytosol. Sedoheptulose 1,7-bisphosphate 1-phosphohydrolase, encoded by F882_RS0104545.

Bile acid synthesis
- Nicotinamide adenine dinucleotide + 5beta-cholestane-3alpha,7alpha,26-triol <-> proton + Nicotinamide adenine dinucleotide - reduced + 3alpha,7alpha-dihydroxy-5beta-cholestan-26-al in the cytosol. Alcohol Dehydrogenase Bile Acid Biosynthesis, encoded by F882_RS0100375 or F882_RS0121225 or WP_017784855.1 or WP_017783856.1 or F882_RS0102480 or WP_017786089.1.